Pathway: Biosynthesis of amino acids - Wolbachia endosymbiont of Aedes aegypti
KEGG pathway weg01230
Organism: Wolbachia endosymbiont of Aedes aegypti (Prokaryotes > Bacteria > Alphaproteobacteria > Wolbachia)
The steps and any description are KEGG's general ones. This genome's genes are matched to them by orthology.
Class: Pathway map

## Citrate cycle, first carbon oxidation, oxaloacetate => 2-oxoglutarate (module M00010, complete in this genome)
1. Oxaloacetate + Acetyl-CoA => Citrate. Citrate + CoA <=> Acetyl-CoA + H2O + Oxaloacetate (R00351, EC 2.3.3.1). Catalysed by citrate synthase: L0Z57_05710.
2. Citrate => Isocitrate. Citrate <=> cis-Aconitate + H2O (R01325, EC 4.2.1.3). Catalysed by aconitate hydratase: acnA (L0Z57_00505). Then: Isocitrate <=> cis-Aconitate + H2O (R01900, EC 4.2.1.3). Catalysed by aconitate hydratase: acnA. Alternatively: Citrate <=> Isocitrate (R01324, EC 4.2.1.3). Catalysed by aconitate hydratase: acnA.
3. Isocitrate => 2-Oxoglutarate. Isocitrate + NADP+ <=> Oxalosuccinate + NADPH + H+ (R01899, EC 1.1.1.42). Catalysed by isocitrate dehydrogenase: icd (L0Z57_03930). Then: Oxalosuccinate <=> 2-Oxoglutarate + CO2 (R00268, EC 1.1.1.42). Catalysed by isocitrate dehydrogenase: icd. Alternatively: Isocitrate + NADP+ <=> 2-Oxoglutarate + CO2 + NADPH + H+ (R00267, EC 1.1.1.42). Catalysed by isocitrate dehydrogenase: icd.

## Lysine biosynthesis, succinyl-DAP pathway, aspartate => lysine (module M00016, partly present)
1. L-Aspartate => 4-Phospho-L-aspartate. ATP + L-Aspartate <=> ADP + 4-Phospho-L-aspartate (R00480, EC 2.7.2.4). Catalysed by aspartate kinase: L0Z57_04750.
2. 4-Phospho-L-aspartate => L-Aspartate 4-semialdehyde. L-Aspartate 4-semialdehyde + Orthophosphate + NADP+ <=> 4-Phospho-L-aspartate + NADPH + H+ (R02291, EC 1.2.1.11). Catalysed by aspartate-semialdehyde dehydrogenase: L0Z57_04710.
3. L-Aspartate 4-semialdehyde => (2S,4S)-4-Hydroxy-2,3,4,5-tetrahydrodipicolinate. L-Aspartate 4-semialdehyde + Pyruvate <=> (2S,4S)-4-Hydroxy-2,3,4,5-tetrahydrodipicolinate + H2O (R10147, EC 4.3.3.7). Catalysed by 4-hydroxy-tetrahydrodipicolinate synthase: dapA (L0Z57_03855).
4. (2S,4S)-4-Hydroxy-2,3,4,5-tetrahydrodipicolinate => 2,3,4,5-Tetrahydrodipicolinate. 2,3,4,5-Tetrahydrodipicolinate + NAD+ + H2O <=> (2S,4S)-4-Hydroxy-2,3,4,5-tetrahydrodipicolinate + NADH + H+ (R04198, EC 1.17.1.8). Catalysed by 4-hydroxy-tetrahydrodipicolinate reductase: dapB (L0Z57_01840). Alternatively: 2,3,4,5-Tetrahydrodipicolinate + NADP+ + H2O <=> (2S,4S)-4-Hydroxy-2,3,4,5-tetrahydrodipicolinate + NADPH + H+ (R04199, EC 1.17.1.8). Catalysed by 4-hydroxy-tetrahydrodipicolinate reductase: dapB.
5. 2,3,4,5-Tetrahydrodipicolinate => N-Succinyl-2-L-amino-6-oxoheptanedioate. Succinyl-CoA + 2,3,4,5-Tetrahydrodipicolinate + H2O <=> CoA + N-Succinyl-2-L-amino-6-oxoheptanedioate (R04365, EC 2.3.1.117). Catalysed by 2,3,4,5-tetrahydropyridine-2,6-dicarboxylate N-succinyltransferase: dapD (L0Z57_03550).
6. N-Succinyl-2-L-amino-6-oxoheptanedioate => N-Succinyl-LL-2,6-diaminoheptanedioate. N-Succinyl-LL-2,6-diaminoheptanedioate + 2-Oxoglutarate <=> N-Succinyl-2-L-amino-6-oxoheptanedioate + L-Glutamate (R04475, EC 2.6.1.17). Catalysed by acetylornithine/N-succinyldiaminopimelate aminotransferase: L0Z57_02775, L0Z57_06370.
7. N-Succinyl-LL-2,6-diaminoheptanedioate => LL-2,6-Diaminoheptanedioate. N-Succinyl-LL-2,6-diaminoheptanedioate + H2O <=> Succinate + LL-2,6-Diaminoheptanedioate (R02734, EC 3.5.1.18). Catalysed by succinyl-diaminopimelate desuccinylase: dapE (L0Z57_03915).
8. LL-2,6-Diaminoheptanedioate <=> meso-2,6-Diaminoheptanedioate (R02735, EC 5.1.1.7). Catalysed by diaminopimelate epimerase: dapF (L0Z57_05995).
9. meso-2,6-Diaminoheptanedioate => L-Lysine. Reaction R00451. No gene is listed for this step.

## Glycolysis, core module involving three-carbon compounds (module M00002, partly present)
1. Glycerone phosphate <=> D-Glyceraldehyde 3-phosphate. D-Glyceraldehyde 3-phosphate <=> Glycerone phosphate (R01015, EC 5.3.1.1). Catalysed by triosephosphate isomerase (TIM): L0Z57_00450.
2. D-Glyceraldehyde 3-phosphate <=> 3-Phospho-D-glyceroyl phosphate. D-Glyceraldehyde 3-phosphate + Orthophosphate + NAD+ <=> 3-Phospho-D-glyceroyl phosphate + NADH + H+ (R01061, EC 1.2.1.12). Catalysed by glyceraldehyde 3-phosphate dehydrogenase (phosphorylating): L0Z57_02235.
3. 3-Phospho-D-glyceroyl phosphate <=> 3-Phospho-D-glycerate. ATP + 3-Phospho-D-glycerate <=> ADP + 3-Phospho-D-glyceroyl phosphate (R01512, EC 2.7.2.3). Catalysed by phosphoglycerate kinase: L0Z57_05790.
4. 3-Phospho-D-glycerate <=> 2-Phospho-D-glycerate. 2-Phospho-D-glycerate <=> 3-Phospho-D-glycerate (R01518, EC 5.4.2.12). Catalysed by 2,3-bisphosphoglycerate-independent phosphoglycerate mutase: gpmI (L0Z57_04290).
5. 2-Phospho-D-glycerate <=> Phosphoenolpyruvate. 2-Phospho-D-glycerate <=> Phosphoenolpyruvate + H2O (R00658, EC 4.2.1.11). Catalysed by enolase 1/2/3: eno (L0Z57_02445).
6. Phosphoenolpyruvate => Pyruvate. Reaction R00200. No gene is listed for this step.

## Pentose phosphate pathway, non-oxidative phase, fructose-6P => ribose-5P (module M00007, partly present)
1. D-Fructose 6-phosphate + D-Glyceraldehyde 3-phosphate <=> D-Erythrose 4-phosphate + D-Xylulose 5-phosphate (R01067, EC 2.2.1.1). Catalysed by transketolase: tkt (L0Z57_01940).
2. D-Erythrose 4-phosphate + D-Fructose 6-phosphate <=> Sedoheptulose 7-phosphate + D-Glyceraldehyde 3-phosphate. Sedoheptulose 7-phosphate + D-Glyceraldehyde 3-phosphate <=> D-Erythrose 4-phosphate + D-Fructose 6-phosphate (R08575, EC 2.2.1.2). Catalysed by transaldolase: fsa (L0Z57_02730).
3. Sedoheptulose 7-phosphate + D-Glyceraldehyde 3-phosphate <=> D-Ribose 5-phosphate + D-Xylulose 5-phosphate (R01641, EC 2.2.1.1). Catalysed by transketolase: tkt.
4. D-Xylulose 5-phosphate <=> D-Ribulose 5-phosphate. D-Ribulose 5-phosphate <=> D-Xylulose 5-phosphate (R01529, EC 5.1.3.1). Catalysed by ribulose-phosphate 3-epimerase: rpe (L0Z57_03540).
5. D-Ribulose 5-phosphate <=> D-Ribose 5-phosphate. Reaction R01056. No gene is listed for this step.

## Further reactions
  L-Cystathionine => L-Homocysteine. L-Cystathionine + H2O <=> L-Homocysteine + Ammonia + Pyruvate (R01286, EC 4.4.1.13). Catalysed by cysteine-S-conjugate beta-lyase: metC (L0Z57_04575).
  N-Acetyl-L-glutamate => N-Acetyl-L-glutamate 5-phosphate. ATP + N-Acetyl-L-glutamate <=> ADP + N-Acetyl-L-glutamate 5-phosphate (R02649, EC 2.7.2.8). Catalysed by acetylglutamate kinase: argB (L0Z57_01215).
  N-Acetyl-L-glutamate 5-semialdehyde => N-Acetylornithine. N-Acetylornithine + 2-Oxoglutarate <=> N-Acetyl-L-glutamate 5-semialdehyde + L-Glutamate (R02283, EC 2.6.1.11). Catalysed by acetylornithine/N-succinyldiaminopimelate aminotransferase: L0Z57_02775, L0Z57_06370.
  L-Methionine => S-Adenosyl-L-methionine. Orthophosphate + Diphosphate + S-Adenosyl-L-methionine <=> ATP + L-Methionine + H2O (R00177, EC 2.5.1.6). Catalysed by S-adenosylmethionine synthetase: metK (L0Z57_00670).
  D-Fructose 1,6-bisphosphate <=> D-Glyceraldehyde 3-phosphate. D-Fructose 1,6-bisphosphate <=> Glycerone phosphate + D-Glyceraldehyde 3-phosphate (R01068, EC 4.1.2.13). Catalysed by fructose-bisphosphate aldolase, class I: L0Z57_06150.
  Phenylpyruvate => L-Phenylalanine. L-Phenylalanine + 2-Oxoglutarate <=> Phenylpyruvate + L-Glutamate (R00694, EC 2.6.1.1). Catalysed by aspartate aminotransferase: L0Z57_05130.
  3-(4-Hydroxyphenyl)pyruvate => L-Tyrosine. L-Tyrosine + 2-Oxoglutarate <=> 3-(4-Hydroxyphenyl)pyruvate + L-Glutamate (R00734, EC 2.6.1.1). Catalysed by aspartate aminotransferase: L0Z57_05130.
  D-Ribose 5-phosphate => 5-Phospho-alpha-D-ribose 1-diphosphate. ATP + D-Ribose 5-phosphate <=> AMP + 5-Phospho-alpha-D-ribose 1-diphosphate (R01049, EC 2.7.6.1). Catalysed by ribose-phosphate pyrophosphokinase: L0Z57_00175.
  L-Aspartate <=> Oxaloacetate. L-Aspartate + 2-Oxoglutarate <=> Oxaloacetate + L-Glutamate (R00355, EC 2.6.1.1). Catalysed by aspartate aminotransferase: L0Z57_05130.
  L-Glutamate => L-Glutamine. ATP + L-Glutamate + Ammonia <=> ADP + Orthophosphate + L-Glutamine (R00253, EC 6.3.1.2). Catalysed by glutamine synthetase: L0Z57_06555.
  L-Threonine <=> Glycine. L-Threonine <=> Glycine + Acetaldehyde (R00751, EC 4.1.2.48). Catalysed by threonine aldolase: L0Z57_03055, L0Z57_03060.
  Glycine <=> L-Serine. 5,10-Methylenetetrahydrofolate + Glycine + H2O <=> Tetrahydrofolate + L-Serine (R00945, EC 2.1.2.1). Catalysed by glycine hydroxymethyltransferase: L0Z57_05160.

## Modules complete in this genome
  Citrate cycle, first carbon oxidation, oxaloacetate => 2-oxoglutarate (M00010)
  PRPP biosynthesis, ribose-5P => PRPP (M00005)
